One subsystem of AGORA2 Klebsiella pneumoniae UHKPC45, a genome-scale metabolic model of Klebsiella pneumoniae UHKPC45, version 2.01: 68 reactions and 58 genes.
Reactions are grouped by the subsystem they have in other AGORA2 strains.

1. Atrazine: acetone transferase
   2 Atrazine + O2 <-> 2 Acetone + 2 Deisopropylatrazine  (cytoplasm)
   Genes: WP_004151219.1

2. Deethylatrazine monooxygenase
   2 Deethylatrazine + O2 <-> 2 Acetone + 2 Deisopropyldeethylatrazine  (cytoplasm)
   Genes: WP_004151219.1

3. Deisopropylatrazine monooxygenase
   2 Deisopropylatrazine + O2 <-> 2 Acetaldehyde + 2 Deisopropyldeethylatrazine  (cytoplasm)
   Genes: WP_004151219.1

4. Atrazine: Deethylatrazine methyltransferase
   2 Atrazine + O2 <-> 2 Acetaldehyde + 2 Deethylatrazine  (cytoplasm)
   Genes: WP_004151219.1

5. fluoroacetaldehyde:L-threonine aldehydetransferase
   Fluoroacetaldehyde + L-threonine <-> 4-Fluoro-L-threonine + Acetaldehyde  (cytoplasm)
   Genes: WP_004149616.1

6. alcophosphamide:NAD+ oxidoreductase
   Aldophosphamide + H+ + NADH <-> Alcophosphamide + NAD+  (cytoplasm)
   Genes: WP_002901258.1 or Y972_RS09710 or WP_004151585.1 or Y972_RS12865 or WP_002886990.1 or WP_002901714.1 or Y972_RS0126450 or WP_004151164.1 or Y972_RS23840 or WP_004151427.1 or WP_020314595.1 or Y972_RS13625

7. 2-carboxybenzaldehyde dehydrogenase
   H2O + NAD+ + o-Formylbenzoic acid <-> 2 H+ + NADH + Phthalate  (cytoplasm)
   Genes: Y972_RS13935 or Y972_RS24220 or WP_002920570.1 or WP_002913227.1 or WP_002905425.1

8. 2-Hydroxy-6-oxo-6-(2-carboxyphenyl)-hexa-2,4-dienoate hydrolase
   2-Hydroxy-6-oxo-6-(2-carboxyphenyl)-hexa-2,4-dienoate + H2O <-> H+ + 2-Oxopent-4-enoate + Phthalate  (cytoplasm)
   Genes: Y972_RS17125

9. 2-Hydroxy-6-oxo-(2-aminophenyl)-hexa-2,4-dienoate benzoylhydrolase
   2-Hydroxy-6-oxo-(2-aminophenyl)-hexa-2,4-dienoate + H2O <-> anthranilate + H+ + 2-Oxopent-4-enoate  (cytoplasm)
   Genes: Y972_RS17125

10. 2-Hydroxy-6-oxo-octa-2,4-dienoate acylhydrolase
   2-Hydroxy-6-oxo-octa-2,4-dienoate + H2O <-> H+ + 2-Oxopent-4-enoate + Propionate  (cytoplasm)
   Genes: Y972_RS17125

11. Cyclohexylamine:oxygen oxidoreductase (deaminating)
   Cyclohexylamine + H2O + O2 -> Cyclohexanone + Hydrogen peroxide + Ammonium  (cytoplasm)
   Genes: WP_002914076.1 or WP_004152217.1 or Y972_RS18585

12. (1-Hydroxycyclohexan-1-yl)acetyl-CoA cyclohexanone-lyase
   (1-Hydroxycyclohexan-1-yl)acetyl-CoA <-> Acetyl-CoA + Cyclohexanone + H+  (cytoplasm)
   Genes: Y972_RS22650 or WP_004151836.1

13. Cyclohexane Reductase (NADH)
   Cyclohexane + H+ + NADH + O2 -> Cyclohexanol + H2O + NAD+  (cytoplasm)
   Genes: WP_004151219.1

14. Chlorobenzene Reductase
   H+ + Monochlorobenzene + NADH + O2 -> 3-Chloro-cis-1,2-dihydroxycyclohexa-3,5-diene + NAD+  (cytoplasm)
   Genes: Y972_RS03835

15. cis-3-Chloro-2-propene-1-ol:NAD+ oxidoreductase
   cis-3-Chloro-2-propene-1-ol + NAD+ <-> cis-3-Chloroallyl aldehyde + H+ + NADH  (cytoplasm)
   Genes: WP_004151164.1 or Y972_RS23840 or WP_004151427.1 or Y972_RS13625 or WP_020314595.1 or Y972_RS0126450 or WP_004151585.1 or Y972_RS09710 or Y972_RS12865 or WP_002886990.1 or WP_002901714.1 or WP_002901258.1

16. Cephalosporin-C acetylhdrolase
   Cephalosporin C + H2O <-> Acetate + Deacetylcephalosporin C + H+  (cytoplasm)
   Genes: WP_002883417.1

17. 9H-carbazole,NADH:oxygen oxidoreductase (2,3-hydroxylating)
   Carbazole + H+ + NADH + O2 -> 2-Aminobiphenyl-2,3-diol + NAD+  (cytoplasm)
   Genes: Y972_RS03835

18. Dibenzo-p-dioxin Reductase
   Dibenzo-p-dioxin + NADH + O2 -> NAD+ + 2,2,3-Trihydroxydiphenylether  (cytoplasm)
   Genes: Y972_RS03835

19. Malonyl-CoA:3,4-dichloroaniline N-malonyltransferase
   3,4-Dichloroaniline + Malonyl-CoA <-> N-(3,4-Dichlorophenyl)-malonamate + CoA  (cytoplasm)
   Genes: Y972_RS23700 or WP_002906551.1

20. 1,4-Dichlorobenzene Reductase
   1,4-Dichlorobenzene + H+ + NADH + O2 -> 3,6-Dichloro-cis-1,2-dihydroxycyclohexa-3,5-diene + NAD+  (cytoplasm)
   Genes: Y972_RS03835

21. Dichloromethane chloride-lyase (chloride-hydrolysing)
   Dichloromethane + H2O <-> 2 Hydrochloric Acid + formaldehyde  (cytoplasm)
   Genes: Y972_RS15620 or WP_002883383.1 or Y972_RS11565

22. formaldehyde:NAD+ oxidoreductase (mycothiol-formylating)
   formaldehyde + Mycothiol + NAD+ <-> H+ + NADH + S-Formylmycothiol  (cytoplasm)
   Genes: Y972_RS24220 or Y972_RS13935 or WP_002913227.1 or WP_002920570.1 or WP_002905425.1

23. 5,6-dihydro-5-fluorouracil amidohydrolase
   5,6-Dihydro-5-fluorouracil + H2O <-> alpha-Fluoro-beta-ureidopropionic acid + H+  (cytoplasm)
   Genes: Y972_RS20165 or Y972_RS00890 or Y972_RS00625 or Y972_RS25060 or Y972_RS00840

24. Dibenzofuran Reductase
   Dibenzofuran + H+ + NADH + O2 -> NAD+ + 2,2,3-Trihydroxybiphenyl  (cytoplasm)
   Genes: Y972_RS03835

25. 5-deoxy-5-fluorocytidine aminohydrolase
   5-Deoxy-5-fluorocytidine + H2O + H+ <-> 5-Deoxy-5-fluorouridine + Ammonium  (cytoplasm)
   Genes: Y972_RS06550

26. 2,5-Dioxopiperazine amidohydrolase
   2,5-Dioxopiperazine + H2O <-> Glycylglycine  (cytoplasm)
   Genes: WP_002904788.1

27. Ethylbenzene Reductase
   Ethylbenzene + H+ + NADH + O2 -> cis-1,2-Dihydro-3-ethylcatechol + NAD+  (cytoplasm)
   Genes: Y972_RS03835

28. Fluorobenzene Reductase: NADPH
   Fluorobenzene + H+ + NADH + O2 -> 1-Fluorocyclohexadiene-cis,cis-1,2-diol + NAD+  (cytoplasm)
   Genes: Y972_RS03835

29. Fluorobenzene Reductase: NADH
   Fluorobenzene + H+ + NADH + O2 -> 4-Fluorocyclohexadiene-cis,cis-1,2-diol + NAD+  (cytoplasm)
   Genes: Y972_RS03835

30. 4-formylbenzenesulfonate:NAD+ oxidoreductase
   4-Sulfobenzaldehyde + H2O + NAD+ <-> 4-Sulfobenzoate + 2 H+ + NADH  (cytoplasm)
   Genes: WP_004151217.1

31. ATP:5-fluorodeoxyuridine 5-phosphotransferase
   5-Fluorodeoxyuridine + ATP <-> 5-Fluorodeoxyuridine monophosphate + ADP  (cytoplasm)
   Genes: WP_002915158.1

32. fluorene,NADH:oxygen oxidoreductase
   Diphenylenemethane + H+ + NADH + O2 -> Diphenylene carbinol + H2O + NAD+  (cytoplasm)
   Genes: Y972_RS03835

33. ATP:5-fluorouridine 5-phosphotransferase
   5-Fluorouridine + ATP <-> 5-Fluorouridine monophosphate + ADP  (cytoplasm)
   Genes: WP_004151082.1 or Y972_RS17240

34. 5-fluorouridine monophosphate:diphosphate phospho-alpha-D-ribosyl-transferase
   5-Fluorouracil + H+ + 5-Phospho-alpha-D-ribose 1-diphosphate <-> 5-Fluorouridine monophosphate + Diphosphate  (cytoplasm)
   Genes: WP_002913213.1 or Y972_RS19775

35. ATP:guanidinoethyyl-methyl-phosphate phosphotransferase
   ATP + Guanidinoethyl methyl phosphate <-> ADP + H+ + N-Phosphoguanidinoethyl methyl phosphate  (cytoplasm)
   Genes: Y972_RS19185

36. 4-Hydroxybenzoylformate carboxy-lyase
   4-Hydroxybenzoylformate + H+ <-> 4-Hydroxybenzaldehyde (iJN746) + CO2  (cytoplasm)
   Genes: Y972_RS03825 or Y972_RS02515

37. Trichloroethanol:NAD+ Oxidoreductase, EC 1.1.1.1
   Chloral Hydrate + H+ + NADH -> Trichloroethanol + H2O + NAD+  (cytoplasm)
   Genes: Y972_RS0126450 or Y972_RS13625 or WP_020314595.1 or WP_004151427.1 or WP_004151164.1 or Y972_RS23840 or WP_002901258.1 or WP_002901714.1 or WP_002886990.1 or Y972_RS12865 or WP_004151585.1 or Y972_RS09710
   KEGG R07105

38. 4-Hydroxymethylsalicylaldehyde: NAD+ Oxidoreductase
   2-Hydroxy-4-hydroxymethyl-benzaldehyde + H2O + NAD+ <-> 4-Hydroxymethylsalicylate + 2 H+ + NADH  (cytoplasm)
   Genes: WP_002905425.1 or WP_002913227.1 or WP_002920570.1 or Y972_RS24220 or Y972_RS13935

39. 1-Hydroxy-2-naphthaldehyde: NAD+ Oxidoreductase
   1-Hydroxy-2-naphthaldehyde + H2O + NAD+ <-> 1-Hydroxy-2-naphthoate + 2 H+ + NADH  (cytoplasm)
   Genes: WP_002905425.1 or WP_002920570.1 or WP_002913227.1 or Y972_RS13935 or Y972_RS24220

40. 2-hydroxy-6-oxocyclohexane-1-carbonyl-CoA hydrolase (decyclizing)
   6-Oxo-2-hydroxycyclohexane-1-carboxyl-CoA + H2O <-> 3-Hydroxypimelyl-CoA + H+  (cytoplasm)
   Genes: WP_009652884.1 or Y972_RS00380

41. 6-oxocyclohex-1-ene-1-carbonyl-CoA hydrolase (decyclizing)
   6-Ketoxycyclohex-1-ene-1-carboxyl-CoA + 2 H2O <-> 3-Hydroxypimelyl-CoA + H+  (cytoplasm)
   Genes: Y972_RS17125

42. 4-hydroxy-5-phenyltetrahydro-1,3-oxazin-2-one:NAD+ oxidoreductase
   4-Hydroxy-5-phenyltetrahydro-1,3-oxazin-2-one + NAD+ <-> 5-Phenyl-1,3-oxazinane-2,4-dione + H+ + NADH  (cytoplasm)
   Genes: WP_002901258.1 or WP_002901714.1 or WP_002886990.1 or Y972_RS12865 or WP_004151585.1 or Y972_RS09710 or Y972_RS0126450 or WP_020314595.1 or Y972_RS13625 or WP_004151427.1 or Y972_RS23840 or WP_004151164.1

43. 3-Isopropylbut-3-enoyl-CoA thioesterase
   3-Isopropylbut-3-enoyl-CoA + H2O <-> 3-Isopropylbut-3-enoic acid + CoA + 2 H+  (cytoplasm)
   Genes: Y972_RS00380 or WP_009652884.1

44. 4-isopropylbenzoate:oxygen 2,3-oxidoreductase
   H+ + NADH + O2 + p-Cumate -> cis-2,3-Dihydroxy-2,3-dihydro-p-cumate + NAD+  (cytoplasm)
   Genes: Y972_RS03835

45. 4-Isopropenyl-2-oxy-cyclohexanecarboxyl-CoA Hydrolase
   4-Isopropenyl-2-ketocyclohexane-1-carboxyl-CoA + H2O <-> 3-Isopropenylpimelyl-CoA + H+  (cytoplasm)
   Genes: Y972_RS17125

46. 2-Ketocyclohexane-1-carboxyl-CoA Hydrolase
   2-Oxocyclohexane-1-carbonyl-CoA + H2O <-> 2 H+ + Pimeloyl-CoA  (cytoplasm)
   Genes: WP_009652884.1 or Y972_RS00380

47. ATP:5-methyldeoxycytidine-5-phosphate phosphotransferase
   ATP + Deoxy-5-methylcytidylate <-> 5-Methyldeoxycytidine diphosphate + ADP  (cytoplasm)
   Genes: WP_002889306.1

48. 3-Methylsalicylaldehyde: NAD+ Oxidoreductase
   H2O + 2-Hydroxy-3-methylbenzaldehyde + NAD+ <-> 3-Methylsalicylate + 2 H+ + NADH  (cytoplasm)
   Genes: WP_002905425.1 or WP_002920570.1 or WP_002913227.1 or Y972_RS13935 or Y972_RS24220

49. narbomycin,reduced ferredoxin:oxygen oxidoreductase (pikromycin-forming)
   H+ + NADPH + Narbomycin + O2 -> H2O + NADP+ + Pikromycin  (cytoplasm)
   Genes: WP_004151384.1

50. 1-Naphthaldehyde: NAD+ Oxidoreductase
   1-Naphthaldehyde + H2O + NAD+ <-> alpha-Naphthoic acid + 2 H+ + NADH  (cytoplasm)
   Genes: Y972_RS13935 or Y972_RS24220 or WP_002920570.1 or WP_002913227.1 or WP_002905425.1

51. 1-Naphthoate Reductase
   alpha-Naphthoic acid + H+ + NADH + O2 -> cis-1,2-Dihydroxy-1,2-dihydro-8-carboxynaphthalene + NAD+  (cytoplasm)
   Genes: Y972_RS03835

52. 2-Naphthaldehyde: NAD+ Oxidoreductase
   2-Naphthaldehyde + H2O + NAD+ <-> beta-Naphthoic acid + 2 H+ + NADH  (cytoplasm)
   Genes: Y972_RS13935 or Y972_RS24220 or WP_002913227.1 or WP_002920570.1 or WP_002905425.1

53. 6-Oxo-2-hydroxy-7-(4-chlorophenyl)-3,8,8-trichloroocta-2E,4E,7E-trienoate hydrolase
   6-Oxo-2-hydroxy-7-(4-chlorophenyl)-3,8,8-trichloroocta-2E,4E,7E- trienoate + H2O <-> 2-(4-Chlorophenyl)-3,3-dichloropropenoate + H+ + 2-Hydroxy-3-chloropenta-2,4-dienoate  (cytoplasm)
   Genes: Y972_RS17125

54. o-Toluate Reductase
   2-Methylbenzoic acid + H+ + NADH + O2 -> 1,2-Dihydroxy-6-methylcyclohexa-3,5-dienecarboxylate + NAD+  (cytoplasm)
   Genes: Y972_RS03835

55. Penicillin hydrolase
   H2O + Penicillin <-> H+ + Penicilloic acid  (cytoplasm)
   Genes: Y972_RS00890 or Y972_RS20165 or Y972_RS00840 or Y972_RS00625 or Y972_RS25060

56. Penicillin G Hydrolase
   H2O + Penicillin G -> Benzylpenicilloic acid + H+  (cytoplasm)
   Genes: Y972_RS20165 or Y972_RS00890 or Y972_RS25060 or Y972_RS00625 or Y972_RS00840

57. Paraoxon Hydrolase
   H2O + Paraoxon <-> 4-nitrophenolate + Diethylphosphoric acid + H+  (cytoplasm)
   Genes: WP_002923203.1 or Y972_RS12710

58. Parathion Hydrolase
   H2O + Parathion <-> 4-nitrophenolate + Diethylthiophosphoric acid + H+  (cytoplasm)
   Genes: WP_002923203.1 or Y972_RS12710

59. 2-phenyl-1,3-propanediol monocarbamate:NAD+ oxidoreductase
   2-Phenyl-1,3-propanediol monocarbamate + NAD+ <-> 3-Carbamoyl-2-phenylpropionaldehyde + H+ + NADH  (cytoplasm)
   Genes: Y972_RS0126450 or WP_004151427.1 or Y972_RS13625 or WP_020314595.1 or Y972_RS23840 or WP_004151164.1 or WP_002901258.1 or Y972_RS12865 or WP_002901714.1 or WP_002886990.1 or WP_004151585.1 or Y972_RS09710

60. Styrene-oxide isomerase
   Styrene oxide <-> phenylacetaldehyde  (cytoplasm)
   Genes: WP_002915711.1

61. Styrene Reductase
   H+ + NADH + O2 + Styrene -> NAD+ + Styrene cis-glycol  (cytoplasm)
   Genes: Y972_RS03835

62. 1,2,4-Trichlorobenzene Reductase
   H+ + NADH + O2 + Trichlorobenzene A -> NAD+ + 3,4,6-Trichloro-cis-1,2-dihydroxycyclohexa-3,5-diene  (cytoplasm)
   Genes: Y972_RS03835

63. trans-3-Chloro-2-propene-1-ol:NAD+ oxidoreductase
   NAD+ + trans-3-Chloro-2-propene-1-ol <-> H+ + NADH + trans-3-Chloroallyl aldehyde  (cytoplasm)
   Genes: WP_002901258.1 or Y972_RS12865 or WP_002886990.1 or WP_002901714.1 or Y972_RS09710 or WP_004151585.1 or Y972_RS0126450 or WP_004151427.1 or Y972_RS13625 or WP_020314595.1 or WP_004151164.1 or Y972_RS23840

64. toluene, ferredoxin:oxygen oxidoreductase
   Hydroxymethylbenzene|Phenylcarbinol|Phenylmethanol|Benzenemethanol|alpha-Hydroxytoluene|Benzyl alcohol + Oxidized ferredoxin + H2O <-> Reduced ferredoxin + O2 + Toluene  (cytoplasm)
   Genes: WP_004151219.1

65. 6-thioinosine 5-monophosphate:NAD+ oxidoreductase
   6-Thioinosine 5-monophosphate + H2O + NAD+ <-> 6-Thioxanthine 5-monophosphate + H+ + NADH  (cytoplasm)
   Genes: WP_004151980.1

66. toluene-4-sulfonate,NADH:oxygen oxidoreductase (3,4-hydroxylating, sulfite-forming)
   NADH + O2 + Toluene-4-sulfonate -> 4-Methylcatechol + NAD+ + Sulfite  (cytoplasm)
   Genes: Y972_RS03835

67. Toluate Reductase
   H+ + NADPH + O2 + Toluate -> cis-1,2-Dihydroxy-4-methylcyclohexa-3,5-diene-1-carboxylate + NADP+  (cytoplasm)
   Genes: Y972_RS03835

68. ATP:viomycin O-phosphotransferase
   ATP + Viomycin <-> ADP + H+ + O-Phosphoviomycin  (cytoplasm)
   Genes: Y972_RS10955 or WP_002884819.1

Genes: WP_004151219.1, WP_002901258.1, Y972_RS09710, WP_004151585.1, Y972_RS12865, WP_002886990.1, WP_002901714.1, Y972_RS0126450, WP_004151164.1, Y972_RS23840, WP_004151427.1, WP_020314595.1, Y972_RS13625, Y972_RS13935, Y972_RS24220, WP_002920570.1, WP_002913227.1, WP_002905425.1, WP_002914076.1, WP_004152217.1, Y972_RS18585, Y972_RS03835, WP_002883417.1, Y972_RS23700, WP_002906551.1, Y972_RS15620, WP_002883383.1, Y972_RS11565, Y972_RS20165, Y972_RS00890, Y972_RS00625, Y972_RS25060, Y972_RS00840, Y972_RS06550, WP_002904788.1, WP_004151217.1, WP_002915158.1, WP_004149616.1, WP_004151082.1, Y972_RS17240, WP_002913213.1, Y972_RS19775, Y972_RS19185, Y972_RS03825, Y972_RS02515, Y972_RS22650, WP_004151836.1, Y972_RS17125, WP_009652884.1, Y972_RS00380, WP_002889306.1, WP_004151384.1, WP_002923203.1, Y972_RS12710, WP_002915711.1, WP_004151980.1, Y972_RS10955, WP_002884819.1

Subsystem: Xenobiotics metabolism